One subsystem of MegaModel for ASV00081 from 2 GCFs (ModelSEED/ProjectNotebooks), a genome-scale metabolic model of an organism or community that the file does not name: 56 reactions and 48 genes.
The model file names no subsystems; reactions are grouped by the subsystem or pathway that their identifiers have in BiGG, VMH, KEGG or MetaCyc, so a group may be only a fragment of its pathway.

1. acyl-carrier protein synthase, EC 2.7.8.7
   apoprotein + CoA => adenosine 3,5-bismonophosphate(4-) + acyl carrier protein + H+  (cytosol)
   Genes: g.29550.CDS.3184

2. Aspartate 1-Decarboxylase, EC 4.1.1.11, 4.1.1.15
   L-aspartate + H+ => beta-alanine + CO2  (cytosol)
   Genes: 1120974.3.2571.peg

3. pantothenate synthase, EC 6.3.2.1
   beta-alanine + ATP + (R)-Pantoate => (R)-Pantothenate + AMP + H+ + Diphosphate  (cytosol)
   Genes: 1120974.3.2572.peg

4. Pantothenate Kinase, EC 2.7.1.33
   ATP + (R)-Pantothenate => D-4-Phosphopantothenate + ADP + H+  (cytosol)
   Genes: 1120974.3.2509_9.peg

5. L-aspartate oxidase, EC 1.4.3.16
   L-aspartate + O2 => Iminoaspartate + Hydrogen peroxide + H+  (cytosol)
   Genes: 1120974.3.2854.peg

6. quinolinate synthase, EC 4.1.99.-
   Dihydroxyacetone phosphate + Iminoaspartate => 2 H2O + phosphate + quinolinate(2-)  (cytosol)
   Genes: 1120974.3.2140.peg

7. Nicotinate-Nucleotide Diphosphorylase (Carboxylating), EC 2.4.2.19
   quinolinate(2-) + 2 H+ + 5-Phospho-alpha-D-ribose 1-diphosphate => CO2 + Nicotinate D-ribonucleotide + Diphosphate  (cytosol)
   Genes: 1120974.3.2447.peg

8. Nicotinate-nucleotide dimethylbenzimidazole phosphoribosyltransferase, EC 2.4.2.21
   5,6-Dimethylbenzimidazole + Nicotinate D-ribonucleotide => N1-(5-Phospho-alpha-D-ribosyl)-5,6-dimethylbenzimidazole + H+ + Nicotinate  (cytosol)

9. alpha-ribazole 5-phosphate phosphatase, EC 3.1.3.-
   N1-(5-Phospho-alpha-D-ribosyl)-5,6-dimethylbenzimidazole + H2O => phosphate + N1-(alpha-D-ribosyl)-5,6-dimethylbenzimidazole  (cytosol)

10. Adenosylcobalamin 5-phosphate synthase, EC 3.1.3.73
   N1-(alpha-D-ribosyl)-5,6-dimethylbenzimidazole + Adenosine-GDP-cobinamide => Adenosylcobalamin + GMP + H+  (cytosol)

11. Cobinamide adenyltransferase, EC 2.5.1.17
   Cobinamide + ATP + H+ <=> Adenosyl cobinamide + triphosphate(5-)  (cytosol)
   Genes: g.29550.CDS.2226

12. Adenosyl cobinamide kinase, EC 2.7.1.156
   Adenosyl cobinamide + ATP => Adenosyl cobinamide phosphate + ADP + H+  (cytosol)
   Genes: g.29550.CDS.1457

13. Adenosyl cobinamide phosphate guanyltransferase, EC 2.7.1.156
   Adenosyl cobinamide phosphate + GTP + H+ => Adenosine-GDP-cobinamide + Diphosphate  (cytosol)

14. 3,4-Dihydroxy-2-butanone-4-phosphate synthase, EC 4.1.99.12
   D-ribulose 5-phosphate(2-) => 3,4-dihydroxy-2-butanone 4-phosphate + Formate + H+  (cytosol)
   Genes: 1120974.3.1781_6.peg

15. riboflavin synthase, EC 2.5.1.9
   4-(1-D-Ribitylamino)-5-aminouracil + 3,4-dihydroxy-2-butanone 4-phosphate => 6,7-Dimethyl-8-(1-D-ribityl)lumazine + 2 H2O + phosphate  (cytosol)
   Genes: 1120974.3.1549_8.peg

16. riboflavin synthase, EC 2.5.1.9
   2 6,7-Dimethyl-8-(1-D-ribityl)lumazine => 4-(1-D-Ribitylamino)-5-aminouracil + Riboflavin  (cytosol)
   Genes: 1120974.3.2618_10.peg

17. Riboflavin Kinase, EC 2.7.1.26
   Riboflavin + ATP => ADP + FMN + H+  (cytosol)
   Genes: 1120974.3.1929_17_19.peg

18. FMN Adenylyltransferase, EC 2.7.7.2
   FMN + ATP + H+ => FAD + Diphosphate  (cytosol)
   Genes: 1120974.3.1929_17_19.peg

19. dihydrofolate synthase, EC 6.3.2.12
   Dihydropteroate + ATP + L-glutamate => ADP + 7,8-Dihydrofolate + H+ + phosphate  (cytosol)
   Genes: 1120974.3.713_11_19.peg

20. Dihydrofolate Reductase, EC 1.5.1.3
   7,8-Dihydrofolate + H+ + NADPH <=> NADP+ + 5,6,7,8-Tetrahydrofolate  (cytosol)
   Genes: 1120974.3.1091_12.peg

21. 1,4-dihydroxy-2-naphthoate octaprenyltransferase, EC 2.5.1.74
   1,4-Dihydroxy-2-naphthoate + all-trans-Octaprenyl diphosphate + H+ => 2-Demethylmenaquinol 8 + CO2 + Diphosphate  (cytosol)
   Genes: g.29550.CDS.3021

22. S-adenosylmethione:2-demthylmenaquinole methyltransferase (menaquinone 8), EC 2.1.1.163
   2-Demethylmenaquinol 8 + S-Adenosyl-L-methionine => Menaquinol 8 + S-Adenosyl-L-homocysteine + H+  (cytosol)
   Genes: 1120974.3.peg.1363

23. Dephospho Coenzyme A Kinase, EC 2.7.1.24
   Dephospho-CoA + ATP => ADP + CoA + H+  (cytosol)
   Genes: 1120974.3.289_12.peg

24. 1-deoxy-D-xylulose 5-phosphate synthase, EC 4.1.3.37
   Glyceraldehyde 3-phosphate + H+ + Pyruvate => CO2 + 1-deoxy-D-xylulose 5-phosphate  (cytosol)
   Genes: 1120974.3.1662.peg

25. Erythrose 4-phosphate dehydrogenase, EC 1.2.1.72
   D-Erythrose 4-phosphate + H2O + NAD+ <=> 4-Phospho-D-erythronate + 2 H+ + NADH  (cytosol)
   Genes: 1120974.3.2969.peg

26. Erythronate 4-phosphate (4per) dehydrogenase, EC 1.1.1.290
   4-Phospho-D-erythronate + NAD+ <=> H+ + NADH + 2-Oxo-3-hydroxy-4-phosphobutanoate  (cytosol)
   Genes: 1120974.3.1152_3.peg or 1120974.3.1765_4.peg or 1120974.3.635_4.peg

27. O-Phospho-4-hydroxy-L-threonine:2-oxoglutarate aminotransferase, EC 2.6.1.52
   2-Oxo-3-hydroxy-4-phosphobutanoate + L-glutamate <=> 2-Oxoglutarate + O-Phospho-4-hydroxy-L-threonine  (cytosol)
   Genes: 1120974.3.1764.peg

28. 4-Hydroxy-L-threonine synthase, EC 4.2.3.1
   O-Phospho-4-hydroxy-L-threonine + H2O => 4-Hydroxy-L-threonine + phosphate  (cytosol)
   Genes: g.29550.CDS.1185 or g.29550.CDS.2243

29. Glutamyl-tRNA synthetase, EC 6.1.1.17
   tRNA (Glu) + ATP + L-glutamate => L-Glutamyl-tRNA(Glu) + AMP + Diphosphate  (cytosol)
   Genes: g.29550.CDS.19

30. GTP Cyclohydrolase I, EC 3.5.4.16
   GTP + H2O => 7,8-dihydroneopterin 3-triphosphate(4-) + Formate + H+  (cytosol)
   Genes: 1120974.3.2154_1.peg

31. GTP diphosphokinase, EC 2.7.6.5
   ATP + GTP => Guanosine 3-diphosphate 5-triphosphate + AMP + H+  (cytosol)
   Genes: g.29550.CDS.1024 or g.29550.CDS.155

32. Hydroxybenzoate octaprenyltransferase, EC 2.5.1.39
   4-hydroxybenzoate + all-trans-Octaprenyl diphosphate => 3-Octaprenyl-4-hydroxybenzoate + Diphosphate  (cytosol)
   Genes: 1120974.3.peg.1884

33. Octaprenyl-hydroxybenzoate decarboxylase, EC 4.1.1.-
   3-Octaprenyl-4-hydroxybenzoate + H+ => 2-Octaprenylphenol + CO2  (cytosol)
   Genes: 1120974.3.peg.1437 and 1120974.3.peg.2521

34. 2-Octaprenylphenol hydroxylase (anaerobic)
   2-Octaprenylphenol + 2 ATP + 3 H2O + NAD+ => 2-Octaprenyl-6-hydroxyphenol + 2 ADP + 3 H+ + NADH + 2 phosphate  (cytosol)

35. 2-octaprenyl-6-hydroxyphenol methylase, EC 2.1.1.222, 2.1.1.64
   2-Octaprenyl-6-hydroxyphenol + S-Adenosyl-L-methionine => 2-Octaprenyl-6-methoxyphenol + S-Adenosyl-L-homocysteine + H+  (cytosol)

36. 2-octaprenyl-6-methoxyphenol hydroxylase (anaerobic), EC 1.14.13.-
   2-Octaprenyl-6-methoxyphenol + 2 ATP + 3 H2O + NAD+ => 2-Octaprenyl-6-methoxy-1,4-benzoquinol + 2 ADP + 3 H+ + NADH + 2 phosphate  (cytosol)

37. 2-Octaprenyl-6-methoxy-benzoquinol methylase, EC 2.1.1.201
   2-Octaprenyl-6-methoxy-1,4-benzoquinol + S-Adenosyl-L-methionine => 2-Octaprenyl-3-methyl-6-methoxy- 1,4-benzoquinol + S-Adenosyl-L-homocysteine + H+  (cytosol)
   Genes: 1120974.3.peg.1363

38. 2-Octaprenyl-3-methyl-6-methoxy-1,4-benzoquinol hydroxylase (anaerobic), EC 1.14.13.-
   2-Octaprenyl-3-methyl-6-methoxy- 1,4-benzoquinol + 2 ATP + 3 H2O + NAD+ => 2-Octaprenyl-3-methyl-5-hydroxy-6-methoxy-1,4-benzoquinol + 2 ADP + 3 H+ + NADH + 2 phosphate  (cytosol)

39. 3-Dimethylubiquinonol 3-methyltransferase, EC 2.1.1.64
   2-Octaprenyl-3-methyl-5-hydroxy-6-methoxy-1,4-benzoquinol + S-Adenosyl-L-methionine => S-Adenosyl-L-homocysteine + H+ + Ubiquinol-8  (cytosol)

40. 2-C-methyl-D-erythritol 4-phosphate cytidylyltransferase, EC 2.7.7.60
   2-C-methyl-D-erythritol 4-phosphate + CTP + H+ => 4-(cytidine 5-diphospho)-2-C-methyl-D-erythritol + Diphosphate  (cytosol)
   Genes: g.29550.CDS.2882

41. 4-(cytidine 5-diphospho)-2-C-methyl-D-erythritol kinase, EC 2.7.1.148
   4-(cytidine 5-diphospho)-2-C-methyl-D-erythritol + ATP => 2-phospho-4-(cytidine 5-diphospho)-2-C-methyl-D-erythritol + ADP + H+  (cytosol)
   Genes: g.29550.CDS.2630

42. 2-C-methyl-D-erythritol 2,4-cyclodiphosphate synthase, EC 4.6.1.12
   2-phospho-4-(cytidine 5-diphospho)-2-C-methyl-D-erythritol => 2-C-methyl-D-erythritol 2,4-cyclodiphosphate + CMP  (cytosol)
   Genes: g.29550.CDS.2221

43. 2C-methyl-D-erythritol 2,4 cyclodiphosphate dehydratase, EC 1.17.7.1
   2-C-methyl-D-erythritol 2,4-cyclodiphosphate + NADH => 1-hydroxy-2-methyl-2-(E)-butenyl 4-diphosphate + H2O + NAD+  (cytosol)
   Genes: g.29550.CDS.1938

44. 1-hydroxy-2-methyl-2-(E)-butenyl 4-diphosphate reductase (dmpp), EC 1.17.1.2
   1-hydroxy-2-methyl-2-(E)-butenyl 4-diphosphate + H+ + NADH => Dimethylallyl diphosphate + H2O + NAD+  (cytosol)
   Genes: g.29550.CDS.132

45. Dimethylallyltranstransferase, EC 2.5.1.1
   Dimethylallyl diphosphate + Isopentenyl diphosphate => Geranyl diphosphate + Diphosphate  (cytosol)
   Genes: unknown genes and (g.29550.CDS.1818 or g.29550.CDS.1372)

46. Geranyltranstransferase, EC 2.5.1.10
   Geranyl diphosphate + Isopentenyl diphosphate => Farnesyl diphosphate + Diphosphate  (cytosol)
   Genes: unknown genes and (g.29550.CDS.1818 or g.29550.CDS.1372) and unknown gene

47. Undecaprenyl diphosphate synthase, EC 2.5.1.31
   Farnesyl diphosphate + 8 Isopentenyl diphosphate => 8 Diphosphate + Undecaprenyl diphosphate  (cytosol)

48. Isopentenyl-Diphosphate D-Isomerase, EC 5.3.3.2
   Isopentenyl diphosphate <=> Dimethylallyl diphosphate  (cytosol)
   Genes: g.29550.CDS.3220

49. 1-hydroxy-2-methyl-2-(E)-butenyl 4-diphosphate reductase (ipdp), EC 1.17.1.2
   1-hydroxy-2-methyl-2-(E)-butenyl 4-diphosphate + H+ + NADH => H2O + Isopentenyl diphosphate + NAD+  (cytosol)
   Genes: g.29550.CDS.132

50. 3-methyl-2-oxobutanoate hydroxymethyltransferase, EC 2.1.2.11
   3-methyl-2-oxobutanoate + H2O + 5,10-Methylenetetrahydrofolate => 2-Dehydropantoate + 5,6,7,8-Tetrahydrofolate  (cytosol)
   Genes: 1120974.3.923.peg

51. NAD Kinase, EC 2.7.1.23
   ATP + NAD+ => ADP + H+ + NADP+  (cytosol)
   Genes: g.29550.CDS.1222

52. NAD synthase (nh3), EC 6.3.1.5, 6.3.5.1
   Deamino-NAD+ + ATP + Ammonium => AMP + H+ + NAD+ + Diphosphate  (cytosol)
   Genes: 1120974.3.2460.peg or 1120974.3.3256.peg

53. Phosphopantothenoylcysteine Decarboxylase, EC 4.1.1.36
   N-((R)-4-Phosphopantothenoyl)-L-cysteine + H+ => Pantetheine 4-phosphate + CO2  (cytosol)
   Genes: 1120974.3.2891.peg

54. guanosine-3,5-bis(diphosphate) 3-diphosphatase, EC 3.1.7.2
   Guanosine 3,5-bis(diphosphate) + H2O => GDP + Diphosphate  (cytosol)
   Genes: g.29550.CDS.155

55. thiamine kinase, EC 2.7.1.89
   ATP + Thiamin => Thiamin monophosphate + ADP + H+  (cytosol)

56. thiamine-phosphate kinase, EC 2.7.4.16
   ATP + Thiamin monophosphate => ADP + Thiamine diphosphate  (cytosol)
   Genes: g.29550.CDS.3107 or g.29550.CDS.2121

Subsystem: Cofactor and Prosthetic Group Biosynthesis